One subsystem of unknown_taxon_SEED_model (opencobra/COBRA.papers), a genome-scale metabolic model of Achromobacter insuavis: 10 reactions and 19 genes.
The model file names no subsystems; reactions are grouped by the subsystem or pathway that their identifiers have in BiGG, VMH, KEGG or MetaCyc, so a group may be only a fragment of its pathway.

1. 2-phenylacetamide amidohydrolase, EC 3.5.1.4
   H2O + H+ + 2-Phenylacetamide <=> NH3 + PACT  (cytosol_0)
   Genes: Achromobacter_insuavis_AXX_A__.RAST.CDS.421 or Achromobacter_insuavis_AXX_A__.RAST.CDS.1669 or Achromobacter_insuavis_AXX_A__.RAST.CDS.4626

2. Phenylacetate:CoA ligase, EC 6.2.1.30
   ATP + CoA + PACT => PPi + AMP + 2 H+ + Phenylacetyl-CoA  (cytosol_0)
   Genes: Achromobacter_insuavis_AXX_A__.RAST.CDS.3715

3. Phenylacetaldehyde:NAD+ oxidoreductase, EC 1.2.1.39, 1.2.1.5
   H2O + NAD + alpha-Tolualdehyde <=> NADH + H+ + PACT  (cytosol_0)
   Genes: Achromobacter_insuavis_AXX_A__.RAST.CDS.3999

4. 3 2 hydroxyphenylpropanoate NADH2 oxygen oxidoreductase3 hydroxylating, EC 1.14.13.4
   NADH + O2 + H+ + Melilotate => H2O + NAD + 2,3-Dihydroxyphenylpropanoate  (cytosol_0)
   Genes: Achromobacter_insuavis_AXX_A__.RAST.CDS.3035

5. (S)-3-hydroxyacyl-CoA:NAD+ oxidoreductase, EC 1.1.1.157, 1.1.1.35
   NAD + 4 H+ + (3S)-3-Hydroxyadipyl-CoA <=> NADH + 3-Oxoadipyl-CoA  (cytosol_0)
   Genes: unknown gene and (Achromobacter_insuavis_AXX_A__.RAST.CDS.2564 or Achromobacter_insuavis_AXX_A__.RAST.CDS.6098 or Achromobacter_insuavis_AXX_A__.RAST.CDS.4313 or Achromobacter_insuavis_AXX_A__.RAST.CDS.257 or Achromobacter_insuavis_AXX_A__.RAST.CDS.259 or Achromobacter_insuavis_AXX_A__.RAST.CDS.570 or Achromobacter_insuavis_AXX_A__.RAST.CDS.5535)

6. 2E 3 3 hydroxyphenylprop 2 enoate NADH oxygen oxidoreductase 2 hydroxylating, EC 1.14.13.127
   NADH + O2 + H+ + 3-Coumaric acid => H2O + NAD + 2,3-dihydroxicinnamic acid  (cytosol_0)
   Genes: Achromobacter_insuavis_AXX_A__.RAST.CDS.3035

7. 2-oxopent-4-enoate hydratase, EC 4.2.1.80
   H2O + Oxopent-4-enoate => 4-Hydroxy-2-oxovalerate  (cytosol_0)
   Genes: Achromobacter_insuavis_AXX_A__.RAST.CDS.564

8. 3 3 hydroxyphenylpropanoate NADH oxygen oxidoreductase 2 hydroxylating, EC 1.14.13.127
   NADH + O2 + H+ + Dihydro-3-coumaric acid => H2O + NAD + 2,3-Dihydroxyphenylpropanoate  (cytosol_0)
   Genes: Achromobacter_insuavis_AXX_A__.RAST.CDS.3035

9. L-Phenylalanine:2-oxoglutarate aminotransferase, EC 2.6.1.1, 2.6.1.5, 2.6.1.57
   2-Oxoglutarate + L-Phenylalanine <=> L-Glutamate + Phenylpyruvate  (cytosol_0)
   Genes: ((Achromobacter_insuavis_AXX_A__.RAST.CDS.4054 or Achromobacter_insuavis_AXX_A__.RAST.CDS.2328) and Achromobacter_insuavis_AXX_A__.RAST.CDS.3664) or Achromobacter_insuavis_AXX_A__.RAST.CDS.5922

10. Phenylpyruvate:oxygen oxidoreductase (hydroxylating,decarboxylating), EC 1.13.11.27
   O2 + Phenylpyruvate => CO2 + 2-Hydroxyphenylacetate  (cytosol_0)
   Genes: Achromobacter_insuavis_AXX_A__.RAST.CDS.2953

Genes: Achromobacter_insuavis_AXX_A__.RAST.CDS.421, Achromobacter_insuavis_AXX_A__.RAST.CDS.1669, Achromobacter_insuavis_AXX_A__.RAST.CDS.4626, Achromobacter_insuavis_AXX_A__.RAST.CDS.3035, Achromobacter_insuavis_AXX_A__.RAST.CDS.2953, Achromobacter_insuavis_AXX_A__.RAST.CDS.3715, Achromobacter_insuavis_AXX_A__.RAST.CDS.2564, Achromobacter_insuavis_AXX_A__.RAST.CDS.6098, Achromobacter_insuavis_AXX_A__.RAST.CDS.4313, Achromobacter_insuavis_AXX_A__.RAST.CDS.257, Achromobacter_insuavis_AXX_A__.RAST.CDS.259, Achromobacter_insuavis_AXX_A__.RAST.CDS.570, Achromobacter_insuavis_AXX_A__.RAST.CDS.5535, Achromobacter_insuavis_AXX_A__.RAST.CDS.3999, Achromobacter_insuavis_AXX_A__.RAST.CDS.564, Achromobacter_insuavis_AXX_A__.RAST.CDS.4054, Achromobacter_insuavis_AXX_A__.RAST.CDS.2328, Achromobacter_insuavis_AXX_A__.RAST.CDS.3664, Achromobacter_insuavis_AXX_A__.RAST.CDS.5922

Subsystem: Phenylalanine metabolism